Purine metabolism in Haemophilus influenzae 2019
Subsystem of 1232659.5 (emmamglass/Bacterial_Pathogens_GENRE_Database), a genome-scale metabolic model of Haemophilus influenzae 2019. It holds 81 reactions and 92 genes.
The model file names no subsystems; reactions are grouped by the subsystem or pathway that their identifiers have in BiGG, VMH, KEGG or MetaCyc, so a group may be only a fragment of its pathway.
The model names genes by KEGG entries, such as hiq:CGSHiGG_05820. These are probably homologs, not this organism's own genes.

1. AMP polynucleotidylexotransferase (rxn38266_c), EC 2.7.7.19, 2.7.7.48, 2.7.7.6
   PPi → ATP  (cytosol)
   Genes: hiq:CGSHiGG_05820 or hik:HifGL_000336 or hia:H733_0738 or hie:R2846_1525 or coo:CCU_27490

2. Gtp:Rna Guanylyltransferase (Dna-Directed) (rxn05846_c), EC 2.7.7.48, 2.7.7.6
   PPi → GTP  (cytosol)
   Genes: hiq:CGSHiGG_05820 or hik:HifGL_000336 or hia:H733_0738 or hie:R2846_1525 or coo:CCU_27490

3. Gtp Diphosphokinase (rxn33193_c), EC 2.7.6.5
   ATP + GTP ⇌ Guanosine 5'-triphosphate,3'-diphosphate + AMP + 2 H+  (cytosol)
   Genes: hiu:HIB_19180 or hik:HifGL_000111

4. Guanosine-5'-Triphosphate,3'-Diphosphate Pyrophosphatase (rxn33412_c), EC 3.6.1.11, 3.6.1.40
   H2O + Guanosine 5'-triphosphate,3'-diphosphate → Phosphate + H+ + Guanosine 3',5'-bis(diphosphate)  (cytosol)
   Genes: cthi:THC_1650 or hiw:NTHI477_01792 or tav:G4V39_10830

5. Guanosine-3',5'-bis(diphosphate) 3'-pyrophosphohydrolase (rxn33062_c), EC 3.1.7.2
   Guanosine 3',5'-bis(diphosphate) + H2O → GDP + PPi  (cytosol)
   Genes: hiu:HIB_19180

6. Deoxyadenosine 5'-Triphosphate:Dna Deoxynucleotidyltransferase (Dna-Directed) (rxn05816_c), EC 2.7.7.7
   PPi → dATP  (cytosol)
   Genes: hia:H733_1521 or spsy:AZE41_15350 or sti:Sthe_0940 or hip:CGSHiEE_04555 or hiu:HIB_00110 or thef:E1B22_03840 or cau:Caur_1621 or roa:Pd630_LPD05998 or dal:Dalk_1998 or hie:R2846_1586 or hiq:CGSHiGG_08555 or hip:CGSHiEE_02600 or erl:AOC36_00070 or hik:HifGL_000934 or mesp:C1M53_11155 or hiu:HIB_09890 or hih:NF38_02790 or aef:GEV26_02415 or rxy:Rxyl_3166 or csh:Closa_3063

7. Dadp Phosphotransferase (rxn31847_c), EC 2.7.4.6
   ATP + dADP ⇌ ADP + dATP  (cytosol)
   Genes: hip:CGSHiEE_07650

8. dATP:pyruvate 2-O-phosphotransferase (rxn35439_c), EC 2.7.1.40
   Phosphoenolpyruvate + H+ + dADP ⇌ Pyruvate + dATP  (cytosol)
   Genes: hih:NF38_07660

9. GTP:pyruvate 2-O-phosphotransferase (rxn35442_c), EC 2.7.1.40
   GDP + Phosphoenolpyruvate + H+ ⇌ Pyruvate + GTP  (cytosol)
   Genes: hih:NF38_07660

10. dATP:pyruvate O2-phosphotransferase (rxn35430_c), EC 2.7.1.40
   Phosphoenolpyruvate + H+ + dGDP ⇌ Pyruvate + dGTP  (cytosol)
   Genes: hih:NF38_07660

11. 2'-Deoxyguanosine 5'-triphosphate diphosphohydrolase (rxn32974_c), EC 3.6.1.-, 3.6.1.19
   H2O + dGTP → PPi + 2 H+ + dGMP  (cytosol)
   Genes: hif:HIBPF_02030 or cst:CLOST_0588

12. 2'-Deoxyguanosine 5'-monophosphate phosphohydrolase (rxn32378_c), EC 3.1.3.5
   dGMP + H2O → Deoxyguanosine + Phosphate  (cytosol)
   Genes: bana:BARAN1_0251 or hit:NTHI0303 or hip:CGSHiEE_04680 or vne:CFK40_00060 or hiw:NTHI477_00146 or hiu:HIB_08310

13. dGTP triphosphohydrolase (rxn01352_c), EC 3.1.5.1
   H2O + dGTP ⇌ Deoxyguanosine + H+ + Triphosphate  (cytosol)
   Genes: hip:CGSHiEE_04235

14. Dgmp Phosphotransferase (rxn32939_c), EC 2.7.4.12, 2.7.4.8
   ATP + H+ + dGMP ⇌ ADP + dGDP  (cytosol)
   Genes: hin:HI1743

15. Dgdp Phosphotransferase (rxn33383_c), EC 2.7.4.6
   ATP + dGDP ⇌ ADP + dGTP  (cytosol)
   Genes: hip:CGSHiEE_07650

16. 2'-Deoxyguanosine 5'-diphosphate:oxidized-thioredoxin (rxn30429_c), EC 1.17.4.1
   GDP + trdrd ⇌ H2O + dGDP + trdox  (cytosol)
   Genes: hit:NTHI1961 or hin:HI1660

17. 2'-Deoxyadenosine 5'-diphosphate:oxidized-thioredoxin (rxn30428_c), EC 1.17.4.1
   ADP + trdrd ⇌ H2O + dADP + trdox  (cytosol)
   Genes: hit:NTHI1961 or hin:HI1660

18. Atp:Damp Phosphotransferase (rxn32473_c), EC 2.7.4.11, 2.7.4.3
   ATP + H+ + dAMP ⇌ ADP + dADP  (cytosol)
   Genes: hin:HI0349

19. Deoxyguanosine 5'-Triphosphate:Dna Deoxynucleotidyltransferase (Dna-Directed) (rxn05817_c), EC 2.7.7.7
   PPi → dGTP  (cytosol)
   Genes: hia:H733_1521 or spsy:AZE41_15350 or sti:Sthe_0940 or hip:CGSHiEE_04555 or hiu:HIB_00110 or thef:E1B22_03840 or cau:Caur_1621 or roa:Pd630_LPD05998 or dal:Dalk_1998 or hie:R2846_1586 or hiq:CGSHiGG_08555 or hip:CGSHiEE_02600 or erl:AOC36_00070 or hik:HifGL_000934 or mesp:C1M53_11155 or hiu:HIB_09890 or hih:NF38_02790 or aef:GEV26_02415 or rxy:Rxyl_3166 or csh:Closa_3063

20. Adenylate Cyclase, Nucleus (rxn35429_c), EC 4.6.1.1
   ATP → cAMP + PPi + H+  (cytosol)
   Genes: lfs:HFV01_24045 or rhl:LPU83_pLPU83d0820 or oni:Osc7112_5017 or hik:HifGL_001612

21. Adenosine 3',5'-Phosphate 5'-Nucleotidohydrolase, Nucleus (rxn35432_c), EC 3.1.4.17, 3.1.4.53
   H2O + cAMP → AMP + H+  (cytosol)
   Genes: hiw:NTHI477_01513

22. Guanylate Cyclase, Nucleus (rxn35443_c), EC 4.6.1.1, 4.6.1.2
   GTP → cGMP + PPi + H+  (cytosol)
   Genes: lfs:HFV01_24045 or rhl:LPU83_pLPU83d0820 or oni:Osc7112_5017 or hik:HifGL_001612

23. 5'-Nucleotidase (rxn31973_c), EC 3.1.3.5
   H2O + AMP → Adenosine + Phosphate  (cytosol)
   Genes: bana:BARAN1_0251 or hit:NTHI0303 or hip:CGSHiEE_04680 or vne:CFK40_00060 or hiw:NTHI477_00146 or hiu:HIB_08310

24. Purine Nucleoside Phosphorylase (rxn30188_c), EC 2.4.2.1
   Phosphate + Adenosine ⇌ Adenine + Ribose 1-phosphate  (cytosol)
   Genes: hiq:CGSHiGG_05840

25. ADENPRIBOSYLTRAN-RXN (rxn38024_c), EC 2.4.2.7, 2.4.2.8
   PRPP + Adenine → PPi + AMP + H+  (cytosol)
   Genes: syf:Synpcc7942_2454 or hil:HICON_14650 or hin:HI1153

26. Deoxyadenosine:orthophosphate ribosyltransferase (rxn01859_c), EC 2.4.2.1
   Adenine + deoxyribose-1-phosphate → Phosphate + Deoxyadenosine  (cytosol)
   Genes: hiq:CGSHiGG_05840

27. Inosine:Phosphate Alpha-D-Ribosyltransferase (rxn01358_c), EC 2.4.2.1, 2.4.2.15
   HYXN + Ribose 1-phosphate → Phosphate + Inosine  (cytosol)
   Genes: hiq:CGSHiGG_05840

28. 5'-AMP nucleotidase (rxn30907_c), EC 3.1.3.5, 3.1.3.99
   IMP + H2O ⇌ Inosine + Phosphate  (cytosol)
   Genes: bana:BARAN1_0251 or hit:NTHI0303 or hip:CGSHiEE_04680 or vne:CFK40_00060 or hiw:NTHI477_00146 or hiu:HIB_08310

29. Xanthosine:Orthophosphate Ribosyltransferase (rxn33382_c), EC 2.4.2.-, 2.4.2.1
   XAN + Ribose 1-phosphate → Phosphate + Xanthosine  (cytosol)
   Genes: hiq:CGSHiGG_05840

30. Purine Nucleoside Phosphorylase (rxn30189_c), EC 2.4.2.1, 2.4.2.15
   Guanine + Ribose 1-phosphate → Phosphate + Guanosine  (cytosol)
   Genes: hiq:CGSHiGG_05840

31. 5'-AMP nucleotidase (rxn30908_c), EC 3.1.3.5
   GMP + H2O ⇌ Guanosine + Phosphate  (cytosol)
   Genes: bana:BARAN1_0251 or hit:NTHI0303 or hip:CGSHiEE_04680 or vne:CFK40_00060 or hiw:NTHI477_00146 or hiu:HIB_08310

32. 2'-Deoxyadenosine 5'-monophosphate phosphohydrolase (rxn33474_c), EC 3.1.3.5
   dAMP + H2O → Deoxyadenosine + Phosphate  (cytosol)
   Genes: bana:BARAN1_0251 or hit:NTHI0303 or hip:CGSHiEE_04680 or vne:CFK40_00060 or hiw:NTHI477_00146 or hiu:HIB_08310

33. Xmp:Pyrophosphate Phosphoribosyltransferase (rxn33365_c), EC 2.4.2.22, 2.4.2.8
   PRPP + XAN → PPi + H+ + XMP  (cytosol)
   Genes: rru:Rru_A3319 or hin:HI0674 or hin:HI1153

34. Xanthosine 5'-Phosphate Phosphohydrolase (rxn33762_c), EC 3.1.3.5
   XMP + H2O → Xanthosine + Phosphate  (cytosol)
   Genes: bana:BARAN1_0251 or hit:NTHI0303 or hip:CGSHiEE_04680 or vne:CFK40_00060 or hiw:NTHI477_00146 or hiu:HIB_08310

35. IMP dehydrogenase (rxn27944_c), EC 1.1.1.205
   H2O + NAD + IMP ⇌ NADH + H+ + XMP  (cytosol)
   Genes: hin:HI0221 or cbla:CBLAS_0458

36. Gmp Synthetase (rxn27919_c), EC 6.3.4.1, 6.3.5.2
   ATP + NH3 + XMP → PPi + AMP + 3 H+ + GMP  (cytosol)
   Genes: hia:H733_0116

37. Guanylate Kinase (rxn32176_c), EC 2.7.4.8
   ATP + H+ + GMP ⇌ ADP + GDP  (cytosol)
   Genes: hin:HI1743

38. GMP synthase (rxn38134_c), EC 6.3.5.2
   H2O + ATP + L-Glutamine + XMP → PPi + AMP + L-Glutamate + 3 H+ + GMP  (cytosol)
   Genes: hia:H733_0116

39. Diphosphate 5-Phospho-Alpha-D-Ribosyltransferase (rxn32386_c), EC 2.4.2.22, 2.4.2.7, 2.4.2.8
   Guanine + PRPP → PPi + H+ + GMP  (cytosol)
   Genes: rru:Rru_A3319 or hin:HI0674 or syf:Synpcc7942_2454 or hil:HICON_14650 or hin:HI1153

40. Adp-Ribose Pyrophosphatase (rxn28560_c), EC 3.6.1.-, 3.6.1.13, 3.6.1.21
   ADPribose + H2O → ribose-5-phosphate + AMP + 2 H+  (cytosol)
   Genes: hik:HifGL_001728

41. 5-carboxyamino-1-(5-phospho-D-ribosyl)imidazole carboxymutase (rxn05115_c), EC 5.4.99.18
   5'-Phosphoribosyl-4-carboxy-5-aminoimidazole → 5-phosphoribosyl-5-carboxyaminoimidazole + H+  (cytosol)
   Genes: hiz:R2866_1152

42. 1-(5'-Phosphoribosyl)-5-Amino-4-Imidazolecarboxamide:Pyrophosphate Phosphoribosyltransferase (rxn03039_c), EC 2.4.2.7
   5-Amino-4-imidazolecarboxyamide + PRPP → AICAR + PPi + H+  (cytosol)
   Genes: syf:Synpcc7942_2454 or hil:HICON_14650

43. 10-Formyltetrahydrofolate:5'-phosphoribosyl-5-amino-4- (rxn27692_c), EC 2.1.2.3
   10-Formyltetrahydrofolate + AICAR ⇌ FAICAR + Tetrahydrofolate  (cytosol)
   Genes: hih:NF38_00540

44. Phosphoribosylglycinamide Formyltransferase (rxn32750_c), EC 2.1.2.2
   10-Formyltetrahydrofolate + GAR ⇌ H+ + Tetrahydrofolate + N-Formyl-GAR  (cytosol)
   Genes: hip:CGSHiEE_04720

45. Phosphoribosylformylglycinamidine Synthase (rxn32174_c), EC 6.3.5.3
   N-Formyl-GAR + H2O + ATP + L-Glutamine → 5'-Phosphoribosylformylglycinamidine + ADP + Phosphate + L-Glutamate + H+  (cytosol)
   Genes: hit:NTHI0909

46. Phosphoribosylformylglycinamidine Cyclo-Ligase (rxn32851_c), EC 6.3.3.1
   ATP + 5'-Phosphoribosylformylglycinamidine ⇌ ADP + Phosphate + H+ + AIR  (cytosol)
   Genes: hiq:CGSHiGG_01015

47. 5-Amino-1-(5-Phospho-D-Ribosyl)Imidazole:Carbon-Dioxide Ligase (Adp-Forming) (rxn05114_c), EC 6.3.4.18
   AIR + ATP + H2CO3 → 5-phosphoribosyl-5-carboxyaminoimidazole + ADP + Phosphate + 2 H+  (cytosol)
   Genes: hil:HICON_00510

48. IMP 1,2-hydrolase (decyclizing) (rxn30710_c), EC 2.1.2.3, 3.5.4.10
   FAICAR → H2O + IMP  (cytosol)
   Genes: hih:NF38_00540

49. ADENYLOSUCCINATE-SYNTHASE-RXN (rxn27686_c), EC 6.3.4.4
   GTP + L-Aspartate + IMP → Adenylosuccinate + Phosphate + GDP + 2 H+  (cytosol)
   Genes: hit:NTHI1407

50. 6-N-(1,2-dicarboxyethyl)AMP AMP-lyase (rxn27708_c), EC 4.3.2.2
   Adenylosuccinate ⇌ AMP + Fumarate  (cytosol)
   Genes: psts:E05_36400 or hiu:HIB_07680

51. 6-N-(1,2-Dicarboxyethyl)Amp Amp-Lyase (rxn35698_c), EC 4.3.2.2
   SAICAR ⇌ Fumarate + AICAR  (cytosol)
   Genes: psts:E05_36400 or hiu:HIB_07680

52. Sulfate Adenylyltransferase (rxn33490_c), EC 2.7.7.4
   APS + PPi → ATP + Sulfate  (cytosol)
   Genes: nio:NITINOP_1277 or cck:Ccar_10415 or cry:B7495_10305 or rpe:RPE_1761 or pla:Plav_3064 or palh:B1H58_11565 or gbm:Gbem_1629

53. Adenylylsulfate Kinase (rxn27688_c), EC 2.7.1.25
   ATP + APS ⇌ 3-phosphoadenylylsulfate + ADP + H+  (cytosol)
   Genes: nio:NITINOP_1277 or cck:Ccar_10415 or rpe:RPE_1761 or pla:Plav_3064

54. XTP pyrophosphohydrolase (rxn01962_c), EC 3.6.1.-, 3.6.1.19, 3.6.1.66
   XTP + H2O → PPi + 2 H+ + XMP  (cytosol)
   Genes: hif:HIBPF_02030 or cst:CLOST_0588

55. GTP diphosphohydrolase (diphosphate-forming) (rxn33568_c), EC 3.6.1.19, 3.6.1.8
   H2O + GTP → PPi + 2 H+ + GMP  (cytosol)
   Genes: hif:HIBPF_02030 or cst:CLOST_0588 or hit:NTHI0591

56. 2',3'-Cyclic GMP 3'-nucleotidohydrolase (rxn19339_c), EC 3.1.4.16
   2',3'-Cyclic GMP + H2O ⇌ Gp + H+  (cytosol)
   Genes: vne:CFK40_00060 or hiu:HIB_07110

57. 3'-nucleotidase (GMP) (rxn17765_c), EC 3.1.3.6
   H2O + Gp → Phosphate + Guanosine  (cytosol)
   Genes: vne:CFK40_00060 or hiu:HIB_07110

58. 2',3'-Cyclic AMP 3'-nucleotidohydrolase (rxn19338_c), EC 3.1.4.16
   2',3'-Cyclic AMP + H2O ⇌ 3'-AMP + H+  (cytosol)
   Genes: vne:CFK40_00060 or hiu:HIB_07110

59. 3'-Adenosine monophosphate phosphohydrolase (rxn17763_c), EC 3.1.3.6
   H2O + 3'-AMP → Phosphate + Adenosine  (cytosol)
   Genes: vne:CFK40_00060 or hiu:HIB_07110

60. Polyribonucleotide:Phosphate Guanylyltransferase (rxn05844_c), EC 2.7.7.8
   Phosphate → GDP  (cytosol)
   Genes: caqa:MICH65_0286 or hik:HifGL_000066

61. Polyribonucleotide:Phosphate Adenylyltransferase (rxn05842_c), EC 2.7.7.8
   Phosphate → ADP  (cytosol)
   Genes: caqa:MICH65_0286 or hik:HifGL_000066

62. Deoxyguanosine:orthophosphate ribosyltransferase (rxn01446_c), EC 2.4.2.1, 2.4.2.4
   Guanine + deoxyribose-1-phosphate → Phosphate + Deoxyguanosine  (cytosol)
   Genes: hiq:CGSHiGG_05840

63. Deoxyinosine:orthophosphate ribosyltransferase (rxn01985_c), EC 2.4.2.1, 2.4.2.4
   HYXN + deoxyribose-1-phosphate → Deoxyinosine + Phosphate  (cytosol)
   Genes: hiq:CGSHiGG_05840

64. 3.6.4.9-RXN (rxn38233_c), EC 3.6.1.15, 3.6.1.3, 3.6.1.5
   H2O + ATP → ADP + Phosphate + H+  (cytosol)
   Genes: hit:NTHI0591 or gms:SOIL9_02260 or gps:C427_1952 or hiz:R2866_0290 or van:VAA_01845 or cad:Curi_c01370

65. ATP Pyrophosphatase (rxn33891_c), EC 3.6.1.8
   H2O + ATP → PPi + AMP + 2 H+  (cytosol)
   Genes: hit:NTHI0591

66. ATP:carbamate phosphotransferase (rxn37674_c), EC 2.7.2.2
   ADP + 2 H+ + Carbamoylphosphate → ATP + CO2 + NH3  (cytosol)
   Genes: hit:NTHI0734

67. ATP:IDP phosphotransferase (rxn33573_c), EC 2.7.4.6
   ATP + IDP ⇌ ADP + ITP  (cytosol)
   Genes: hip:CGSHiEE_07650

68. Inosine 5'-triphosphate pyrophosphohydrolase (rxn32148_c), EC 3.6.1.-, 3.6.1.19, 3.6.1.8
   H2O + ITP → PPi + 2 H+ + IMP  (cytosol)
   Genes: hif:HIBPF_02030 or cst:CLOST_0588 or hit:NTHI0591

69. ATP:ADP phosphatransferase (rxn14393_c)
   →
   Genes: hip:CGSHiEE_07650 Closed in the default model.

70. Gdp Phosphotransferase (rxn33024_c), EC 2.7.4.6
   ATP + GDP ⇌ ADP + GTP  (cytosol)
   Genes: hip:CGSHiEE_07650

71. Atp:Didp Phosphotransferase (rxn02517_c), EC 2.7.4.6
   dIDP + ATP ⇌ dITP + ADP  (cytosol)
   Genes: hip:CGSHiEE_07650

72. 2'-Deoxyinosine-5'-triphosphate pyrophosphohydrolase (rxn02518_c), EC 3.6.1.-, 3.6.1.19
   dITP + H2O → dIMP + PPi + 2 H+  (cytosol)
   Genes: hif:HIBPF_02030 or cst:CLOST_0588

73. Phosphoribosylaminoimidazole-Succinocarboxamide Synthetase (rxn37546_c), EC 6.3.2.6
   ATP + L-Aspartate + 5'-Phosphoribosyl-4-carboxy-5-aminoimidazole → SAICAR + ADP + Phosphate + 2 H+  (cytosol)
   Genes: hin:HI1726

74. APS:ATP adenylyltransferase (rxn35431_c), EC 2.7.7.53
   ATP + APS → Sulfate + H+ + AppppA  (cytosol)
   Genes: pfi:PFC_04760

75. Bis(5'-Nucleosyl)-Tetraphosphatase (Symmetrical) (rxn35438_c), EC 3.6.1.41
   AppppA + H2O ⇌ 2 ADP  (cytosol)
   Genes: hiw:NTHI477_01663

76. ADP:ATP adenylyltransferase (rxn35428_c), EC 2.7.7.53
   ATP + ADP → Phosphate + H+ + AppppA  (cytosol)
   Genes: pfi:PFC_04760

77. Urate,Nadh:Oxygen Oxidoreductase (5-Hydroxyisourate Forming) (rxn16356_c), EC 1.14.13.113
   Urate + NADH + O2 + H+ → 5-Hydroxyisourate + H2O + NAD  (cytosol)
   Genes: kgy:EHF36_08190

78. Hypoxanthine Phosphoribosyltransferase (rxn32969_c), EC 2.4.2.8
   PRPP + HYXN → PPi + H+ + IMP  (cytosol)
   Genes: hin:HI1153

79. Glutamine Ribosylpyrophosphate 5-Phosphate Amidotransferase (rxn28100_c), EC 2.4.2.14
   H2O + L-Glutamine + PRPP → PPi + L-Glutamate + H+ + 5-Phosphoribosylamine  (cytosol)
   Genes: hit:NTHI1378

80. Phosphoribosylglycinamide Synthetase (rxn27916_c), EC 6.3.4.13
   5-Phosphoribosylamine + ATP + Glycine → GAR + ADP + Phosphate + H+  (cytosol)
   Genes: hit:NTHI1052

81. Adenylokinase (rxn27685_c), EC 2.7.4.3
   ATP + AMP + H+ ⇌ 2 ADP  (cytosol)
   Genes: hin:HI0349